alpha-Linolenic acid metabolism in Escherichia coli O44:H18 (strain 042 / EAEC)
Subsystem of Path2Models BMID000000142454, a genome-scale metabolic model of Escherichia coli O44:H18 (strain 042 / EAEC). It holds 9 reactions and 7 genes.
The model assigns no subsystems; reactions are grouped by the KEGG pathway of their KEGG reaction, so a group may be only a fragment of its pathway. Arrows are two-way because the pipeline did not curate directions.

1. R07899 (MNXR17658_i), EC 2.3.1.16
   CoA + OPC4-3-ketoacyl-CoA <=> acetyl-CoA(4-) + jasmonoyl-CoA  (intracellular)
   Genes: EC042_2582 or MetaCyc_GCV7_2606_MONOMER or MetaCyc_GCV7_4280_MONOMER

2. R07902 (MNXR60559_i), EC 3.1.2.20, 3.2.1.-
   H2O + jasmonoyl-CoA <=> H(+) + CoA + (+)-7-iso-jasmonate  (intracellular)
   Genes: MetaCyc_GCV7_495_MONOMER

3. R07895 (MNXR17654_i), EC 2.3.1.16
   CoA + OPC6-3-ketoacyl-CoA <=> acetyl-CoA(4-) + OPC4-CoA  (intracellular)
   Genes: EC042_2582 or MetaCyc_GCV7_2606_MONOMER or MetaCyc_GCV7_4280_MONOMER

4. R07891 (MNXR17650_i), EC 2.3.1.16
   CoA + OPC8-3-ketoacyl-CoA <=> acetyl-CoA(4-) + OPC6-CoA  (intracellular)
   Genes: EC042_2582 or MetaCyc_GCV7_2606_MONOMER or MetaCyc_GCV7_4280_MONOMER

5. R07859 (MNXR48832_i), EC 3.1.1.4
   alpha-linolenate + 1-acylglycerophosphocholine <=> a 1,2-diacyl-sn-glycero-3-phosphocholine + H2O  (intracellular)
   Genes: EC042_4201

6. R07860 (MNXR60536_i), EC 3.1.1.32
   2-acylglycerophosphocholine + alpha-linolenate <=> a 1,2-diacyl-sn-glycero-3-phosphocholine + H2O  (intracellular)
   Genes: EC042_4201

7. R07898 (MNXR17657_i), EC 1.1.1.211, 1.1.1.35
   H(+) + NADH(2-) + OPC4-3-ketoacyl-CoA <=> OPC4-3-hydroxyacyl-CoA + NAD(+)  (intracellular)
   Genes: MetaCyc_GCV7_2605_MONOMER or MetaCyc_GCV7_4281_MONOMER

8. R07894 (MNXR17653_i), EC 1.1.1.211, 1.1.1.35
   H(+) + NADH(2-) + OPC6-3-ketoacyl-CoA <=> OPC6-3-hydroxyacyl-CoA + NAD(+)  (intracellular)
   Genes: MetaCyc_GCV7_2605_MONOMER or MetaCyc_GCV7_4281_MONOMER

9. R07890 (MNXR17649_i), EC 1.1.1.211, 1.1.1.35
   H(+) + NADH(2-) + OPC8-3-ketoacyl-CoA <=> OPC8-3-hydroxyacyl-CoA + NAD(+)  (intracellular)
   Genes: MetaCyc_GCV7_2605_MONOMER or MetaCyc_GCV7_4281_MONOMER

Genes: EC042_2582, MetaCyc_GCV7_2606_MONOMER, MetaCyc_GCV7_4280_MONOMER, EC042_4201, MetaCyc_GCV7_495_MONOMER, MetaCyc_GCV7_2605_MONOMER, MetaCyc_GCV7_4281_MONOMER